# beta-Lactam resistance - Francisella tularensis subsp. tularensis WY96-3418
KEGG pathway ftw01501
Organism: Francisella tularensis subsp. tularensis WY96-3418 (Prokaryotes > Bacteria > other Gammaproteobacteria > Francisella)
The steps and any description are KEGG's general ones. This genome's genes are matched to them by orthology.
Class: Human Diseases > Drug resistance: antimicrobial

[Interactions and regulation (reference wiring, genes placed by orthology)]
blaA/FTW_1117 [penP] inhibits beta-Lactam antibiotics.
beta-Lactam antibiotics inhibits FTW_1546 [ftsI] and the complex of FTW_0190 [acrB] + FTW_0191 [acrA] + FTW_0074 [tolC].
beta-Lactam antibiotics indirectly activates FTW_0146 [ampG] and oppD/FTW_0207 [oppA].
oppD/FTW_0207 [oppA] indirectly activates FTW_0821 [nagZ].
FTW_0146 [ampG] indirectly activates FTW_0821 [nagZ].

[Genes]
FTW_0146: major facilitator superfamily (MFS) tranport protein [K08218]
FTW_0821: Glycosyl hydrolase, family 3 [K01207; EC 3.2.1.52]
FTW_0207: putative oligopeptide permease, ABC transporter [K15580]
oppD (FTW_0213): oligopeptide ABC transporter, ATP-binding protein [K15583]
blaA (FTW_1047): beta-lactamase [K17836; EC 3.5.2.6]
FTW_1117: putative beta-lactamase [K17836; EC 3.5.2.6]
FTW_0191: membrane fusion protein, RND family [K03585]
FTW_0190: RND transporter, hydrophobe/amphiphile efflux-1 (HAE1) family [K18138]
FTW_0074: outer membrane efflux protein, TolC family [K12340]
FTW_1546: putative peptidoglycan glycosyltransferase [K03587; EC 3.4.16.4]
